KBase model GCF_000006965.1: D-Glutamine and D-glutamate metabolism
Organism: Sinorhizobium meliloti 1021
3 reactions and 3 genes.
The model file names no subsystems; reactions are grouped by the subsystem or pathway that their identifiers have in BiGG, VMH, KEGG or MetaCyc, so a group may be only a fragment of its pathway.

reaction | equation | compartment | EC | gene rule | PMID
UDP-N-acetylmuramate:L-alanine ligase (ADP-forming) | ATP + L-Alanine + UDP-MurNAc → ADP + Phosphate + H+ + UDP-N-acetylmuramoyl-L-alanine | cytosol | 6.3.2.8 | SMc01867 | -
UDP-N-acetylmuramoyl-L-alanine:D-glutamate ligase(ADP-forming) | ATP + D-Glutamate + UDP-N-acetylmuramoyl-L-alanine → ADP + Phosphate + H+ + UDP-N-acetylmuramoyl-L-alanyl-D-glutamate | cytosol | 6.3.2.9 | SMc01864 | -
glutamate racemase | L-Glutamate ⇌ D-Glutamate | cytosol | 5.1.1.3 | SMc00483 | -

Genes: SMc01867, SMc01864, SMc00483